succinate fermentation to butanoate in Enterobacter hormaechei
Subsystem of Enterobacter-Hormaechei (paromita98/RECONSTRUCTION-OF-GENOME-SCALE-METABOLIC-MODEL), a genome-scale metabolic model of Enterobacter hormaechei. It holds 6 reactions and 1 gene.

1. 4-Hydroxybutanoate:NAD+ oxidoreductase, EC 1.1.1.61
   NAD + 4-Hydroxybutanoate ⇌ H+ + NADH + 4-Oxobutanoate  (cytosol)
   Genes: NZ_CP035385_1_4772372_4773247

2. Butanoyl-CoA:acetate CoA-transferase, EC 2.8.3.8
   Acetate + Butyryl-CoA ⇌ Acetyl-CoA + Butyrate  (cytosol)

3. Acetoacetyl-CoA:acetate CoA-transferase, EC 2.8.3.8
   Acetate + Acetoacetyl-CoA ⇌ Acetyl-CoA + Acetoacetate  (cytosol)

4. 3-hydroxy-5-oxohexanoyl-CoA:acetate CoA-transferase, EC 2.8.3.8
   H+ + Acetyl-CoA + 3-Hydroxy-5-oxohexanoate ⇌ Acetate + 3-Hydroxy-5-oxohexanoyl-CoA  (cytosol)

5. Acyl-CoA:acetate CoA-transferase, EC 2.8.3.8
   Acetate + Acyl-CoA → H+ + Acetyl-CoA + Alkanate  (cytosol)

6. Acetyl-CoA:hexanoate-CoA transferase, EC 2.8.3.8
   Acetyl-CoA + Hexanoate ⇌ Acetate + Hexanoyl-CoA  (cytosol)